One subsystem of B_wexlerae (DriesClose/Validation-PaRMMoSaHN), a genome-scale metabolic model of an organism or community that the file does not name: 5 reactions and 3 genes.

reaction | equation | compartment | EC | gene rule | PMID
(S)-malate:NAD+ oxidoreductase (decarboxylating) | NAD + L-Malate => CO2 + Pyruvate + NADH | cytosol | 1.1.1.38 | KMAKEL_03275 | -
oxaloacetate carboxy-lyase (pyruvate-forming) | H+ + Oxaloacetate => CO2 + Pyruvate | cytosol | 4.1.1.112, 4.1.1.3, 7.2.4.2 | (KMAKEL_21525 and KMAKEL_21530) or KMAKEL_03275 | -
Acetate:CoA ligase (AMP-forming) | ATP + CoA + Acetate => PPi + H+ + AMP + Acetyl-CoA | cytosol | 6.2.1.1 | - | -
ATP:acetate adenylyltransferase | ATP + Acetate => PPi + Acetyl adenylate | cytosol | 6.2.1.1 | - | -
acetyl adenylate:CoA acetyltransferase | CoA + Acetyl adenylate => H+ + AMP + Acetyl-CoA | cytosol | 6.2.1.1 | - | -

Genes: KMAKEL_03275, KMAKEL_21525, KMAKEL_21530

Subsystem: chitin degradation to ethanol